# Metabolic pathways - Rufibacter tibetensis (part 6 of 7)
KEGG pathway rti01100
Organism: Rufibacter tibetensis (Prokaryotes > Bacteria > Bacteroidota > Rufibacter)
Genes are placed on KEGG's reference pathway by orthology. The organism may not use every step.

Further reactions:
- Deoxyadenosine <=> Adenine. Deoxyadenosine + Orthophosphate <=> Adenine + 2-Deoxy-D-ribose 1-phosphate (R02557, EC 2.4.2.1). Catalysed by purine-nucleoside phosphorylase: DC20_01480.
- dAMP <=> Deoxyadenosine. ATP + Deoxyadenosine <=> ADP + dAMP (R02089, EC 2.7.1.76). Catalysed by deoxyadenosine/deoxycytidine kinase: DC20_02120.
- L-Methionine <=> L-Methionine S-oxide. L-Methionine + Thioredoxin disulfide + H2O <=> L-Methionine S-oxide + Thioredoxin (R02025, EC 1.8.4.14). Catalysed by L-methionine (R)-S-oxide reductase: DC20_07480, DC20_20885.
- Cob(I)yrinate a,c diamide <=> Adenosyl cobyrinate a,c diamide. Cob(I)yrinate a,c diamide + ATP <=> Adenosyl cobyrinate a,c diamide + Triphosphate (R05220, EC 2.5.1.17). Catalysed by cob(I)alamin adenosyltransferase: DC20_02895.
- Hypoxanthine <=> Adenine. Adenine + H2O <=> Hypoxanthine + Ammonia (R01244, EC 3.5.4.2). Catalysed by adenine deaminase: DC20_04865.
- Hypoxanthine <=> Deoxyinosine. Deoxyinosine + Orthophosphate <=> Hypoxanthine + 2-Deoxy-D-ribose 1-phosphate (R02748, EC 2.4.2.1). Catalysed by purine-nucleoside phosphorylase: DC20_01480.
- IMP <=> Hypoxanthine. IMP + Diphosphate <=> Hypoxanthine + 5-Phospho-alpha-D-ribose 1-diphosphate (R01132, EC 2.4.2.8). Catalysed by hypoxanthine phosphoribosyltransferase: DC20_13315.
- Dimethylallyl diphosphate <=> tRNA containing 6-isopentenyladenosine. Dimethylallyl diphosphate + tRNA adenine <=> Diphosphate + tRNA containing 6-isopentenyladenosine (R01122, EC 2.5.1.75). Catalysed by tRNA dimethylallyltransferase: DC20_21340.
- 3-Methyl-2-oxobutanoic acid <=> L-Valine. L-Valine + Pyruvate <=> 3-Methyl-2-oxobutanoic acid + L-Alanine (R01215, EC 2.6.1.66). Catalysed by alanine-synthesizing transaminase: DC20_12265.
- 3-Methyl-2-oxobutanoic acid <=> L-Valine. L-Valine + H2O + NAD+ <=> 3-Methyl-2-oxobutanoic acid + Ammonia + NADH + H+ (R01434, EC 1.4.1.9). Catalysed by leucine dehydrogenase: DC20_07650.
- 3-Methyl-2-oxobutanoic acid <=> [Dihydrolipoyllysine-residue (2-methylpropanoyl)transferase] S-(2-methylpropanoyl)dihydrolipoyllysine. 3-Methyl-2-oxobutanoic acid + Enzyme N6-(lipoyl)lysine <=> [Dihydrolipoyllysine-residue (2-methylpropanoyl)transferase] S-(2-methylpropanoyl)dihydrolipoyllysine + CO2 (R01701, EC 1.2.4.4). Catalysed by 2-oxoisovalerate dehydrogenase E1 component: DC20_09835, DC20_18305.
- 2-Oxobutanoate <=> 2-(alpha-Hydroxypropyl)thiamine diphosphate. 2-Oxobutanoate + Thiamin diphosphate <=> 2-(alpha-Hydroxypropyl)thiamine diphosphate + CO2 (R10996, EC 1.2.4.4). Catalysed by 2-oxoisovalerate dehydrogenase E1 component: DC20_09835, DC20_18305.
- 2-(alpha-Hydroxypropyl)thiamine diphosphate <=> Enzyme N6-(S-propyldihydrolipoyl)lysine. 2-(alpha-Hydroxypropyl)thiamine diphosphate + Enzyme N6-(lipoyl)lysine <=> Enzyme N6-(S-propyldihydrolipoyl)lysine + Thiamin diphosphate (R10997, EC 1.2.4.4). Catalysed by 2-oxoisovalerate dehydrogenase E1 component: DC20_09835, DC20_18305.
- (S)-3-Methyl-2-oxopentanoic acid <=> L-Isoleucine. L-Isoleucine + NAD+ + H2O <=> (S)-3-Methyl-2-oxopentanoic acid + Ammonia + NADH + H+ (R02196, EC 1.4.1.9). Catalysed by leucine dehydrogenase: DC20_07650.
- (S)-3-Methyl-2-oxopentanoic acid <=> [Dihydrolipoyllysine-residue (2-methylpropanoyl)transferase] S-(2-methylbutanoyl)dihydrolipoyllysine. (S)-3-Methyl-2-oxopentanoic acid + Enzyme N6-(lipoyl)lysine <=> [Dihydrolipoyllysine-residue (2-methylpropanoyl)transferase] S-(2-methylbutanoyl)dihydrolipoyllysine + CO2 (R04225, EC 1.2.4.4). Catalysed by 2-oxoisovalerate dehydrogenase E1 component: DC20_09835, DC20_18305.
- alpha-D-Glucose <=> D-Fructose (R00878, EC 5.3.1.5). Catalysed by xylose isomerase: DC20_00450.
- D-Fructose <=> D-Fructose 6-phosphate. ATP + D-Fructose <=> ADP + D-Fructose 6-phosphate (R00760, EC 2.7.1.4). Catalysed by fructokinase: DC20_13725.
- D-Fructose 1-phosphate <=> Glycerone phosphate. D-Fructose 1-phosphate <=> Glycerone phosphate + D-Glyceraldehyde (R02568, EC 4.1.2.13). Catalysed by fructose-bisphosphate aldolase, class II: DC20_09045.
- alpha-D-Glucose <=> beta-D-Glucose (R01602, EC 5.1.3.3). Catalysed by aldose 1-epimerase: DC20_10845, DC20_10875.
- beta-D-Glucose <=> beta-D-Glucose 6-phosphate. ATP + beta-D-Glucose <=> ADP + beta-D-Glucose 6-phosphate (R01600, EC 2.7.1.2). Catalysed by glucokinase: DC20_20530.
- alpha-D-Glucose <=> Dextrin. Dextrin + H2O <=> D-Glucose + Dextrin (R01791, EC 3.2.1.3). Catalysed by glucan 1,4-alpha-glucosidase: DC20_20575.
- CTP <=> CMP. CTP + H2O <=> CMP + Diphosphate (R00515, EC 3.6.1.-). Catalysed by nucleoside triphosphate pyrophosphatase: DC20_18395.
- CMP <=> Cytidine. CMP + H2O <=> Cytidine + Orthophosphate (R00511, EC 3.1.3.5). Catalysed by 5'-nucleotidase: DC20_03010; 5'/3'-nucleotidase: DC20_03455.
- Cytidine <=> Uridine. Cytidine + H2O <=> Uridine + Ammonia (R01878, EC 3.5.4.5). Catalysed by cytidine deaminase: DC20_03115.
- Uracil <=> Cytosine. Cytosine + H2O <=> Uracil + Ammonia (R00974, EC 3.5.4.1). Catalysed by cytosine/creatinine deaminase: DC20_13080.
- CMP <=> Cytidine. ATP + Cytidine <=> ADP + CMP (R00513, EC 2.7.1.48). Catalysed by uridine kinase: DC20_12775.
- CMP <=> Cytidine. UTP + Cytidine <=> UDP + CMP (R00516). Catalysed by uridine kinase: DC20_12775.
- CMP <=> Cytidine. GTP + Cytidine <=> GDP + CMP (R00517, EC 2.7.1.48). Catalysed by uridine kinase: DC20_12775.
- CMP <=> Cytidine. dATP + Cytidine <=> dADP + CMP (R01548). Catalysed by uridine kinase: DC20_12775.
- CMP <=> Cytidine. dGTP + Cytidine <=> dGDP + CMP (R02091). Catalysed by uridine kinase: DC20_12775.
- CMP <=> Cytidine. dCTP + Cytidine <=> dCDP + CMP (R02371). Catalysed by uridine kinase: DC20_12775.
- CMP <=> Cytidine. dUTP + Cytidine <=> dUDP + CMP (R02372). Catalysed by uridine kinase: DC20_12775.
- CDP <=> CMP. ATP + CMP <=> ADP + CDP (R00512, EC 2.7.4.25). Catalysed by CMP/dCMP kinase: DC20_04855.
- dCTP <=> dUTP. dCTP + H2O <=> dUTP + Ammonia (R02325, EC 3.5.4.13). Catalysed by dCTP deaminase: DC20_16530.
- L-Serine <=> Dehydroalanine. L-Serine <=> Dehydroalanine + H2O (R00590, EC 4.3.1.17). Catalysed by L-serine dehydratase: DC20_09760, DC20_18375.
- L-Serine <=> L-Cysteine. L-Serine + Hydrogen sulfide <=> L-Cysteine + H2O (R00891, EC 4.2.1.22). Catalysed by cystathionine beta-synthase: DC20_04885.
- L-Serine <=> 5,10-Methylenetetrahydromethanopterin. L-Serine + 5,6,7,8-Tetrahydromethanopterin <=> 5,10-Methylenetetrahydromethanopterin + Glycine + H2O (R09099, EC 2.1.2.1). Catalysed by glycine hydroxymethyltransferase: glyA.
- Chitobiose <=> N-Acetyl-D-glucosamine. Chitobiose + H2O <=> 2 N-Acetyl-D-glucosamine (R00022, EC 3.2.1.52). Catalysed by beta-N-acetylhexosaminidase: DC20_02860, DC20_13465; hexosaminidase: DC20_04840, DC20_06795.
- Uroporphyrinogen I <=> Coproporphyrinogen I. Uroporphyrinogen I <=> Coproporphyrinogen I + 4 CO2 (R04972, EC 4.1.1.37). Catalysed by uroporphyrinogen decarboxylase: hemE.
- Protoporphyrin <=> Magnesium protoporphyrin. ATP + Protoporphyrin + Magnesium cation + H2O <=> ADP + Orthophosphate + Magnesium protoporphyrin + 2 H+ (R03877, EC 6.6.1.1). Catalysed by magnesium chelatase subunit I: DC20_03210.
- Heme <=> Heme O. Heme + H2O + trans,trans-Farnesyl diphosphate <=> Heme O + Diphosphate (R07411, EC 2.5.1.141). Catalysed by heme o synthase: DC20_01845.
- Heme O <=> Heme A. Heme O + H2O + 2 Acceptor <=> Heme A + 2 Reduced acceptor (R07412, EC 1.17.99.9). Catalysed by heme a synthase: DC20_01850.
- Hydroxyproline <=> L-1-Pyrroline-3-hydroxy-5-carboxylate. Hydroxyproline + NAD+ <=> L-1-Pyrroline-3-hydroxy-5-carboxylate + NADH + H+ (R03291, EC 1.5.1.2). Catalysed by pyrroline-5-carboxylate reductase: DC20_12475.
- Hydroxyproline <=> L-1-Pyrroline-3-hydroxy-5-carboxylate. Hydroxyproline + NADP+ <=> L-1-Pyrroline-3-hydroxy-5-carboxylate + NADPH + H+ (R03293, EC 1.5.1.2). Catalysed by pyrroline-5-carboxylate reductase: DC20_12475.
- alpha-D-Ribose 1-phosphate <=> D-Ribose 5-phosphate (R01057, EC 5.4.2.2). Catalysed by phosphoglucomutase: DC20_21110.
- UMP <=> UTP. UTP + H2O <=> UMP + Diphosphate (R00662, EC 3.6.1.-). Catalysed by nucleoside triphosphate pyrophosphatase: DC20_18395.
- UMP <=> Uridine. UMP + H2O <=> Uridine + Orthophosphate (R00963, EC 3.1.3.5). Catalysed by 5'-nucleotidase: DC20_03010; 5'/3'-nucleotidase: DC20_03455.
- UMP <=> Uracil. UMP + Diphosphate <=> Uracil + 5-Phospho-alpha-D-ribose 1-diphosphate (R00966, EC 2.4.2.9). Catalysed by uracil phosphoribosyltransferase: DC20_10365; pyrimidine operon attenuation protein / uracil phosphoribosyltransferase: DC20_12385, DC20_12800.
- UMP <=> Uridine. UTP + Uridine <=> UDP + UMP (R00967). Catalysed by uridine kinase: DC20_12775.
- UMP <=> Uridine. GTP + Uridine <=> GDP + UMP (R00968, EC 2.7.1.48). Catalysed by uridine kinase: DC20_12775.
- UMP <=> Uridine. ITP + Uridine <=> IDP + UMP (R00970). Catalysed by uridine kinase: DC20_12775.
- UMP <=> Uridine. dGTP + Uridine <=> dGDP + UMP (R01880). Catalysed by uridine kinase: DC20_12775.
- UMP <=> Uridine. dTTP + Uridine <=> dTDP + UMP (R02097). Catalysed by uridine kinase: DC20_12775.
- UMP <=> Uridine. dCTP + Uridine <=> dCDP + UMP (R02327). Catalysed by uridine kinase: DC20_12775.
- UMP <=> Uridine. dUTP + Uridine <=> dUDP + UMP (R02332). Catalysed by uridine kinase: DC20_12775.
- Riboflavin <=> FMN. FMN + H2O <=> Riboflavin + Orthophosphate (R00548, EC 3.1.3.2). Catalysed by acid phosphatase (class A): DC20_20810.
- Thiamin diphosphate <=> Thiamin monophosphate. Thiamin diphosphate + H2O <=> Thiamin monophosphate + Orthophosphate (R00615, EC 3.6.1.-). Catalysed by ribosome biogenesis GTPase / thiamine phosphate phosphatase: DC20_03190.
- Thiamin diphosphate <=> Thiamin triphosphate. Thiamin diphosphate + ADP <=> Thiamin triphosphate + AMP (R11319, EC 2.7.4.3). Catalysed by adenylate kinase: DC20_13320.
- Inositol 1-phosphate <=> myo-Inositol. Inositol 1-phosphate + H2O <=> myo-Inositol + Orthophosphate (R01185, EC 3.1.3.25). Catalysed by myo-inositol-1(or 4)-monophosphatase: DC20_08775.
- 2,4,6/3,5-Pentahydroxycyclohexanone <=> 3D-3,5/4-Trihydroxycyclohexane-1,2-dione. 2,4,6/3,5-Pentahydroxycyclohexanone <=> 3D-3,5/4-Trihydroxycyclohexane-1,2-dione + H2O (R02782, EC 4.2.1.44). Catalysed by inosose dehydratase: DC20_15000.
- Menaquinone <=> Menaquinol. Menaquinone + H+ + NADH <=> Menaquinol + NAD+ (R02964, EC 1.6.5.2). Catalysed by NAD(P)H dehydrogenase (quinone): DC20_21980; NAD(P)H dehydrogenase (quinone): DC20_17660; NAD(P)H dehydrogenase (quinone): DC20_14360.
- 2-Polyprenyl-6-methoxy-1,4-benzoquinone <=> 2-Polyprenyl-3-methyl-6-methoxy-1,4-benzoquinone. 2-Polyprenyl-6-methoxy-1,4-benzoquinone + S-Adenosyl-L-methionine <=> 2-Polyprenyl-3-methyl-6-methoxy-1,4-benzoquinone + S-Adenosyl-L-homocysteine (R08774). Catalysed by demethylmenaquinone methyltransferase / 2-methoxy-6-polyprenyl-1,4-benzoquinol methylase: DC20_03140.
- meso-2,6-Diaminoheptanedioate <=> UDP-N-acetylmuramoyl-L-alanyl-gamma-D-glutamyl-meso-2,6-diaminopimelate. ATP + UDP-N-acetylmuramoyl-L-alanyl-D-glutamate + meso-2,6-Diaminoheptanedioate <=> ADP + Orthophosphate + UDP-N-acetylmuramoyl-L-alanyl-gamma-D-glutamyl-meso-2,6-diaminopimelate (R02788, EC 6.3.2.13). Catalysed by UDP-N-acetylmuramoyl-L-alanyl-D-glutamate--2,6-diaminopimelate ligase: DC20_01330.
- UDP-N-acetylmuramoyl-L-alanyl-gamma-D-glutamyl-meso-2,6-diaminopimelate <=> UDP-N-acetylmuramoyl-L-alanyl-D-glutamyl-6-carboxy-L-lysyl-D-alanyl-D-alanine. ATP + UDP-N-acetylmuramoyl-L-alanyl-gamma-D-glutamyl-meso-2,6-diaminopimelate + D-Alanyl-D-alanine <=> ADP + Orthophosphate + UDP-N-acetylmuramoyl-L-alanyl-D-glutamyl-6-carboxy-L-lysyl-D-alanyl-D-alanine (R04617, EC 6.3.2.10). Catalysed by Alr-MurF fusion protein: DC20_07145; UDP-N-acetylmuramoyl-tripeptide--D-alanyl-D-alanine ligase: DC20_05545.
- UDP-N-acetylmuramoyl-L-alanyl-D-glutamyl-6-carboxy-L-lysyl-D-alanyl-D-alanine <=> Undecaprenyl-diphospho-N-acetylmuramoyl-L-alanyl-D-glutamyl-meso-2,6-diaminopimeloyl-D-alanyl-D-alanine. UDP-N-acetylmuramoyl-L-alanyl-D-glutamyl-6-carboxy-L-lysyl-D-alanyl-D-alanine + di-trans,poly-cis-Undecaprenyl phosphate <=> UMP + Undecaprenyl-diphospho-N-acetylmuramoyl-L-alanyl-D-glutamyl-meso-2,6-diaminopimeloyl-D-alanyl-D-alanine (R05630, EC 2.7.8.13). Catalysed by phospho-N-acetylmuramoyl-pentapeptide-transferase: DC20_01325.
- Undecaprenyl-diphospho-N-acetylmuramoyl-L-alanyl-D-glutamyl-meso-2,6-diaminopimeloyl-D-alanyl-D-alanine <=> Undecaprenyl-diphospho-N-acetylmuramoyl-(N-acetylglucosamine)-L-alanyl-D-glutamyl-meso-2,6-diaminopimeloyl-D-alanyl-D-alanine. Undecaprenyl-diphospho-N-acetylmuramoyl-L-alanyl-D-glutamyl-meso-2,6-diaminopimeloyl-D-alanyl-D-alanine + UDP-N-acetyl-alpha-D-glucosamine <=> Undecaprenyl-diphospho-N-acetylmuramoyl-(N-acetylglucosamine)-L-alanyl-D-glutamyl-meso-2,6-diaminopimeloyl-D-alanyl-D-alanine + UDP (R05032, EC 2.4.1.227). Catalysed by UDP-N-acetylglucosamine--N-acetylmuramyl-(pentapeptide) pyrophosphoryl-undecaprenol N-acetylglucosamine transferase: DC20_01310.
- Sucrose <=> D-Glucose + D-Fructose. Sucrose + H2O <=> D-Fructose + D-Glucose (R00801, EC 3.2.1.20). Catalysed by alpha-glucosidase: DC20_10835.
- alpha,alpha-Trehalose <=> D-Glucose. alpha,alpha-Trehalose + H2O <=> 2 D-Glucose (R00010, EC 3.2.1.28). Catalysed by alpha,alpha-trehalase: DC20_00965.
- UDP-glucose <=> alpha,alpha'-Trehalose 6-phosphate. UDP-glucose + alpha-D-Glucose 6-phosphate <=> UDP + alpha,alpha'-Trehalose 6-phosphate (R02737, EC 2.4.1.15). Catalysed by trehalose 6-phosphate synthase/phosphatase: DC20_04665.
- alpha,alpha'-Trehalose 6-phosphate <=> alpha,alpha-Trehalose. alpha,alpha'-Trehalose 6-phosphate + H2O <=> alpha,alpha-Trehalose + Orthophosphate (R02778, EC 3.1.3.12). Catalysed by trehalose 6-phosphate synthase/phosphatase: DC20_04665.
- Cellobiose <=> D-Glucose. Cellobiose + H2O <=> 2 D-Glucose (R00306, EC 3.2.1.21). Catalysed by beta-glucosidase: DC20_05230, DC20_06460; beta-glucosidase: DC20_09465.
- Cellulose <=> Cellodextrin. Cellulose + H2O <=> Cellulose + Cellodextrin (R11307, EC 3.2.1.4). Catalysed by endoglucanase: DC20_05220, DC20_05235, DC20_06385, DC20_12305, DC20_15980, DC20_16535, DC20_20840.
- Cellodextrin <=> Cellobiose. Cellodextrin + (n-2) H2O <=> (n-2) D-Glucose + Cellobiose (R02887, EC 3.2.1.21). Catalysed by beta-glucosidase: DC20_05230, DC20_06460; beta-glucosidase: DC20_09465.
- Cellodextrin <=> Cellobiose (R11308, EC 3.2.1.4). Catalysed by endoglucanase: DC20_05220, DC20_05235, DC20_06385, DC20_12305, DC20_15980, DC20_16535, DC20_20840.
- beta-D-Glucoside <=> D-Glucose. beta-D-Glucoside + H2O <=> D-Glucose + ROH (R03527, EC 3.2.1.21). Catalysed by beta-glucosidase: DC20_05230, DC20_06460; beta-glucosidase: DC20_09465.
- D-Glucuronolactone <=> D-Glucarate. D-Glucuronolactone + NAD+ + 2 H2O <=> D-Glucarate + NADH + H+ (R02957, EC 1.2.1.3). Catalysed by aldehyde dehydrogenase (NAD+): DC20_10935.
- L-Arabinose <=> L-Ribulose (R01761, EC 5.3.1.4). Catalysed by L-arabinose isomerase: DC20_10900, DC20_16050.
- O-Succinyl-L-homoserine <=> L-Homocysteine. O-Succinyl-L-homoserine + Hydrogen sulfide <=> L-Homocysteine + Succinate (R01288, EC 2.5.1.-). Catalysed by O-succinylhomoserine sulfhydrylase: DC20_04600.
- Indole-3-acetaldehyde <=> Indole-3-acetate. Indole-3-acetaldehyde + NAD+ + H2O <=> Indole-3-acetate + NADH + H+ (R02678, EC 1.2.1.3). Catalysed by aldehyde dehydrogenase (NAD+): DC20_10935.
- (Indol-3-yl)acetamide <=> Indole-3-acetate. (Indol-3-yl)acetamide + H2O <=> Indole-3-acetate + Ammonia (R03096, EC 3.5.1.4). Catalysed by amidase: DC20_00525, DC20_15055.
- 3-Indoleacetonitrile <=> Indole-3-acetate. 3-Indoleacetonitrile + 2 H2O <=> Indole-3-acetate + Ammonia (R03093, EC 3.5.5.1). Catalysed by nitrilase: DC20_06340.
- L-Formylkynurenine <=> Formylanthranilate. L-Formylkynurenine + H2O <=> Formylanthranilate + L-Alanine (R03936, EC 3.7.1.3). Catalysed by kynureninase: DC20_06870.
- Anthranilate <=> L-Kynurenine. L-Kynurenine + H2O <=> Anthranilate + L-Alanine (R00987, EC 3.7.1.3). Catalysed by kynureninase: DC20_06870.
- 3-Hydroxyanthranilate <=> Cinnavalininate. 2 3-Hydroxyanthranilate + 4 Oxygen <=> Cinnavalininate + 2 Superoxide + 2 Hydrogen peroxide + 2 H+ (R02670, EC 1.11.1.6). Catalysed by catalase: DC20_15655.
- Nicotinate D-ribonucleotide <=> Nicotinate. Nicotinate D-ribonucleotide + Diphosphate + ADP + Orthophosphate <=> Nicotinate + 5-Phospho-alpha-D-ribose 1-diphosphate + ATP + H2O + H+ (R01724, EC 6.3.4.21). Catalysed by nicotinate phosphoribosyltransferase: DC20_18210.
- Nicotinate <=> Nicotinamide. Nicotinamide + H2O <=> Nicotinate + Ammonia (R01268, EC 3.5.1.19). Catalysed by nicotinamidase/pyrazinamidase: DC20_18205.
- Nicotinate D-ribonucleotide <=> Deamino-NAD+. Deamino-NAD+ + H2O <=> AMP + Nicotinate D-ribonucleotide (R03004, EC 3.6.1.22). Catalysed by NAD+ diphosphatase: DC20_02210.
- Nicotinate D-ribonucleotide <=> Nicotinate D-ribonucleoside. Nicotinate D-ribonucleotide + H2O <=> Nicotinate D-ribonucleoside + Orthophosphate (R03346, EC 3.1.3.5). Catalysed by 5'-nucleotidase: DC20_03010; 5'/3'-nucleotidase: DC20_03455.
- Nicotinate D-ribonucleoside <=> Nicotinate. Nicotinate D-ribonucleoside + Orthophosphate <=> Nicotinate + alpha-D-Ribose 1-phosphate + H+ (R02295, EC 2.4.2.1). Catalysed by purine-nucleoside phosphorylase: DC20_01480.
- NAD+ <=> NADP+. ATP + NAD+ <=> ADP + NADP+ (R00104, EC 2.7.1.23). Catalysed by NAD+ kinase: ppnK (DC20_07025).
- NAD+ <=> Nicotinamide. NAD+ + Histone N6-acetyl-L-lysine + H2O <=> Nicotinamide + Histone-L-lysine + O-Acetyl-ADP-ribose + H+ (R10633, EC 2.3.1.286). Catalysed by NAD-dependent protein deacetylase/lipoamidase: DC20_20045.
- NAD+ <=> Nicotinamide. NAD+ + Protein N6-acetyl-L-lysine + H2O <=> Nicotinamide + Protein lysine + O-Acetyl-ADP-ribose + H+ (R10634, EC 2.3.1.286). Catalysed by NAD-dependent protein deacetylase/lipoamidase: DC20_20045.
- dGDP <=> dGTP. dGTP + Pyruvate <=> dGDP + Phosphoenolpyruvate (R01858, EC 2.7.1.40). Catalysed by pyruvate kinase: DC20_13015, DC20_17365.
- dGDP <=> dGMP. ATP + dGMP <=> ADP + dGDP (R02090, EC 2.7.4.8). Catalysed by guanylate kinase: DC20_11485.
- dCDP <=> dCMP. ATP + dCMP <=> ADP + dCDP (R01665, EC 2.7.4.25). Catalysed by CMP/dCMP kinase: DC20_04855.
- 4-Methyl-2-oxopentanoate <=> L-Leucine. L-Leucine + H2O + NAD+ <=> 4-Methyl-2-oxopentanoate + Ammonia + NADH + H+ (R01088, EC 1.4.1.9). Catalysed by leucine dehydrogenase: DC20_07650.
- Links Enzyme N6-(lipoyl)lysine + 4-Methyl-2-oxopentanoate and [Dihydrolipoyllysine-residue (2-methylpropanoyl)transferase] S-(3-methylbutanoyl)dihydrolipoyllysine. 4-Methyl-2-oxopentanoate + Enzyme N6-(lipoyl)lysine <=> [Dihydrolipoyllysine-residue (2-methylpropanoyl)transferase] S-(3-methylbutanoyl)dihydrolipoyllysine + CO2 (R01702, EC 1.2.4.4). Catalysed by 2-oxoisovalerate dehydrogenase E1 component: DC20_09835, DC20_18305.
- 1,4-beta-D-Mannan <=> D-Mannose. 1,4-beta-D-Mannan + (n-1) H2O <=> n D-Mannose (R01332, EC 3.2.1.78). Catalysed by mannan endo-1,4-beta-mannosidase: DC20_05245, DC20_05265, DC20_06380, DC20_15435; mannan endo-1,4-beta-mannosidase: DC20_05280.
- L-Alanine <=> Pyruvate. L-Alanine + NAD+ + H2O <=> Pyruvate + Ammonia + NADH + H+ (R00396, EC 1.4.1.1). Catalysed by alanine dehydrogenase: DC20_03555, DC20_20225.
- L-Alanine <=> D-Alanine (R00401, EC 5.1.1.1). Catalysed by Alr-MurF fusion protein: DC20_07145.
- 4-Guanidinobutanamide <=> 4-Guanidinobutanoate. 4-Guanidinobutanamide + H2O <=> 4-Guanidinobutanoate + Ammonia (R03180, EC 3.5.1.4). Catalysed by amidase: DC20_00525, DC20_15055.
- Indole <=> L-Tryptophan. L-Serine + Indole <=> L-Tryptophan + H2O (R00674, EC 4.2.1.20). Catalysed by tryptophan synthase alpha chain: DC20_17415; tryptophan synthase beta chain: DC20_17410.
- Pyridoxal phosphate <=> Pyridoxamine phosphate. Pyridoxamine phosphate + H2O + Oxygen <=> Pyridoxal phosphate + Ammonia + Hydrogen peroxide (R00277, EC 1.4.3.5). Catalysed by pyridoxamine 5'-phosphate oxidase: DC20_18405.
- D-Gluconic acid <=> D-Glucono-1,5-lactone. D-Glucono-1,5-lactone + H2O <=> D-Gluconic acid (R01519, EC 3.1.1.17). Catalysed by gluconolactonase: DC20_11865.
- D-Glucono-1,5-lactone <=> beta-D-Glucose. beta-D-Glucose + NAD+ <=> D-Glucono-1,5-lactone + NADH + H+ (R01520, EC 1.1.1.47). Catalysed by glucose 1-dehydrogenase: DC20_06545.
- D-Glucono-1,5-lactone <=> beta-D-Glucose. beta-D-Glucose + NADP+ <=> D-Glucono-1,5-lactone + NADPH + H+ (R01521, EC 1.1.1.47). Catalysed by glucose 1-dehydrogenase: DC20_06545.
- D-Gluconic acid <=> 6-Phospho-D-gluconate. ATP + D-Gluconic acid <=> ADP + 6-Phospho-D-gluconate (R01737, EC 2.7.1.12). Catalysed by gluconokinase: DC20_17180.
- O-Phospho-L-serine <=> L-Cysteine. O-Phospho-L-serine + Hydrogen sulfide <=> L-Cysteine + Orthophosphate (R07274, EC 2.5.1.47). Catalysed by cysteine synthase: DC20_04285.
- Thiamine <=> 5-(2-Hydroxyethyl)-4-methylthiazole + 4-Amino-5-hydroxymethyl-2-methylpyrimidine. Thiamine + H2O <=> 4-Amino-5-hydroxymethyl-2-methylpyrimidine + 5-(2-Hydroxyethyl)-4-methylthiazole + H+ (R02133, EC 3.5.99.2). Catalysed by thiaminase (transcriptional activator TenA): DC20_19610.
- 4-Amino-5-aminomethyl-2-methylpyrimidine <=> 4-Amino-5-hydroxymethyl-2-methylpyrimidine. 4-Amino-5-aminomethyl-2-methylpyrimidine + H2O <=> 4-Amino-5-hydroxymethyl-2-methylpyrimidine + Ammonia (R09993, EC 3.5.99.2). Catalysed by thiaminase (transcriptional activator TenA): DC20_19610.
- Tryptamine <=> Indole-3-acetaldehyde. Tryptamine + H2O + Oxygen <=> Indole-3-acetaldehyde + Ammonia + Hydrogen peroxide (R02173, EC 1.4.3.4). Catalysed by monoamine oxidase: DC20_02330.
- Androsta-1,4-diene-3,17-dione <=> 9alpha-Hydroxyandrosta-1,4-diene-3,17-dione. Androsta-1,4-diene-3,17-dione + 2 Reduced ferredoxin + 2 H+ + Oxygen <=> 9alpha-Hydroxyandrosta-1,4-diene-3,17-dione + 2 Oxidized ferredoxin + H2O (R09860, EC 1.14.15.30). Catalysed by 3-ketosteroid 9alpha-monooxygenase subunit B: DC20_21170.
- Thymidine <=> dTMP. ATP + Thymidine <=> ADP + dTMP (R01567, EC 2.7.1.21). Catalysed by thymidine kinase: DC20_04685.
- dTTP <=> dTMP. dTTP + H2O <=> dTMP + Diphosphate (R11323, EC 3.6.1.-). Catalysed by nucleoside triphosphate pyrophosphatase: DC20_18395.
- Thymidine <=> dTMP. dTMP + H2O <=> Thymidine + Orthophosphate (R01569, EC 3.1.3.5). Catalysed by 5'-nucleotidase: DC20_03010; 5'/3'-nucleotidase: DC20_03455.
- 7,8-Diaminononanoate <=> 8-Amino-7-(carboxyamino)nonanoate. 7,8-Diaminononanoate + CO2 <=> 8-Amino-7-(carboxyamino)nonanoate (R12933, EC 6.3.3.3). Catalysed by dethiobiotin synthetase: DC20_21020.
- 3-Hydroxypimeloyl-CoA <=> 3-Oxopimeloyl-CoA. 3-Hydroxypimeloyl-CoA + NAD+ <=> 3-Oxopimeloyl-CoA + NADH + H+ (R05305, EC 1.1.1.35). Catalysed by 3-hydroxyacyl-CoA dehydrogenase: DC20_10115.
- 3-Oxopimeloyl-CoA <=> Glutaryl-CoA. 3-Oxopimeloyl-CoA + CoA <=> Glutaryl-CoA + Acetyl-CoA (R05586, EC 2.3.1.16). Catalysed by acetyl-CoA acyltransferase: DC20_10125.
- Biotin <=> Biotinyl-5'-AMP. ATP + Biotin <=> Diphosphate + Biotinyl-5'-AMP (R01074, EC 6.3.4.15). Catalysed by BirA family transcriptional regulator, biotin operon repressor / biotin---[acetyl-CoA-carboxylase] ligase: DC20_12955.
- Biotinyl-5'-AMP <=> Holo-[carboxylase]. Biotinyl-5'-AMP + Apo-[carboxylase] <=> AMP + Holo-[carboxylase] (R05145, EC 6.3.4.15). Catalysed by BirA family transcriptional regulator, biotin operon repressor / biotin---[acetyl-CoA-carboxylase] ligase: DC20_12955.
- HCO3- <=> CO2. HCO3- + H+ <=> CO2 + H2O (R10092, EC 4.2.1.1). Catalysed by carbonic anhydrase: DC20_06470.
- Starch <=> alpha-D-Glucose. Starch + H2O <=> D-Glucose + Starch (R01790, EC 3.2.1.3). Catalysed by glucan 1,4-alpha-glucosidase: DC20_20575.
- Starch <=> Dextrin. Starch <=> Dextrin + Maltose (R02112, EC 3.2.1.1). Catalysed by alpha-amylase: DC20_20570.
- Maltodextrin <=> Maltose. Maltodextrin + H2O <=> Maltose (R11262, EC 3.2.1.1). Catalysed by alpha-amylase: DC20_20570.
- Maltose <=> D-Glucose. Maltose + H2O <=> 2 D-Glucose (R00028, EC 3.2.1.20). Catalysed by alpha-glucosidase: DC20_10835.
- Maltose <=> D-Glucose. Maltose + Orthophosphate <=> D-Glucose + beta-D-Glucose 1-phosphate (R01555, EC 2.4.1.8). Catalysed by maltose phosphorylase: DC20_20555.
- Tetrahydrobiopterin <=> 4a-Hydroxytetrahydrobiopterin. L-Phenylalanine + Tetrahydrobiopterin + Oxygen <=> L-Tyrosine + 4a-Hydroxytetrahydrobiopterin (R07211, EC 1.14.16.1). Catalysed by phenylalanine-4-hydroxylase: DC20_17425.
- 4a-Hydroxytetrahydrobiopterin <=> Dihydrobiopterin. 4a-Hydroxytetrahydrobiopterin <=> Dihydrobiopterin + H2O (R04734, EC 4.2.1.96). Catalysed by 4a-hydroxytetrahydrobiopterin dehydratase: DC20_08760.
- Tetrahydrobiopterin <=> 7,8-Dihydrobiopterin. Tetrahydrobiopterin + NADP+ <=> 7,8-Dihydrobiopterin + NADPH + H+ (R11765, EC 1.5.1.3). Catalysed by dihydrofolate reductase: DC20_13820.
- O-Acetyl-L-serine <=> S-Sulfo-L-cysteine. O-Acetyl-L-serine + Thiosulfate <=> S-Sulfo-L-cysteine + Acetate (R03132, EC 2.5.1.144). Catalysed by S-sulfo-L-cysteine synthase (O-acetyl-L-serine-dependent): cysM (DC20_20360).
- Naringenin 7-O-beta-D-glucoside <=> Naringin. Naringin + H2O <=> Naringenin 7-O-beta-D-glucoside + beta-L-Rhamnose (R13064, EC 3.2.1.40). Catalysed by alpha-L-rhamnosidase: DC20_21375, DC20_22175.
- Naringenin <=> Naringenin 7-O-beta-D-glucoside. Naringenin 7-O-beta-D-glucoside + H2O <=> Naringenin + beta-D-Glucose (R13081, EC 3.2.1.21). Catalysed by beta-glucosidase: DC20_05230, DC20_06460; beta-glucosidase: DC20_09465.
- Tyramine <=> 4-Hydroxyphenylacetaldehyde. Tyramine + H2O + Oxygen <=> 4-Hydroxyphenylacetaldehyde + Ammonia + Hydrogen peroxide (R02382, EC 1.4.3.4). Catalysed by monoamine oxidase: DC20_02330.
- L-2,4-Diaminobutanoate <=> 1,3-Diaminopropane. L-2,4-Diaminobutanoate <=> 1,3-Diaminopropane + CO2 (R07650, EC 4.1.1.86). Catalysed by L-2,4-diaminobutyrate decarboxylase: DC20_02335.
- (S)-4-Hydroxymandelonitrile <=> Dhurrin. Dhurrin + H2O <=> (S)-4-Hydroxymandelonitrile + beta-D-Glucose (R10035, EC 3.2.1.21). Catalysed by beta-glucosidase: DC20_05230, DC20_06460; beta-glucosidase: DC20_09465.
- Molybdoenzyme molybdenum cofactor <=> Guanylyl molybdenum cofactor. Molybdoenzyme molybdenum cofactor + GTP <=> Guanylyl molybdenum cofactor + Diphosphate (R11581, EC 2.7.7.77). Catalysed by molybdenum cofactor guanylyltransferase: DC20_02345.
- Molybdoenzyme molybdenum cofactor <=> Cytidylyl molybdenum cofactor. Molybdoenzyme molybdenum cofactor + CTP <=> Cytidylyl molybdenum cofactor + Diphosphate (R11582, EC 2.7.7.76). Catalysed by molybdenum cofactor cytidylyltransferase: DC20_18080.
- Dopamine <=> 3,4-Dihydroxyphenylacetaldehyde. Dopamine + H2O + Oxygen <=> 3,4-Dihydroxyphenylacetaldehyde + Ammonia + Hydrogen peroxide (R04300, EC 1.4.3.4). Catalysed by monoamine oxidase: DC20_02330.
- 3-Methoxytyramine <=> 3-Methoxy-4-hydroxyphenylacetaldehyde. 3-Methoxytyramine + H2O + Oxygen <=> 3-Methoxy-4-hydroxyphenylacetaldehyde + Hydrogen peroxide + Ammonia (R04890, EC 1.4.3.4). Catalysed by monoamine oxidase: DC20_02330.
- 5-Oxoproline <=> L-Glutamate. ATP + 5-Oxoproline + 2 H2O <=> ADP + Orthophosphate + L-Glutamate (R00251, EC 3.5.2.9). Catalysed by 5-oxoprolinase (ATP-hydrolysing) subunit A: DC20_06630.
- Propanoate <=> Propanoyl-CoA. ATP + Propanoate + CoA <=> AMP + Diphosphate + Propanoyl-CoA (R00925, EC 6.2.1.1). Catalysed by acetyl-CoA synthetase: DC20_03355.
- D-Tagatose 6-phosphate <=> D-Tagatose 1,6-bisphosphate. D-Tagatose 6-phosphate + ATP <=> D-Tagatose 1,6-bisphosphate + ADP (R03236, EC 2.7.1.11). Catalysed by 6-phosphofructokinase 1: DC20_21330; 6-phosphofructokinase 2: DC20_09240.
- D-Tagatose 6-phosphate <=> D-Tagatose 1,6-bisphosphate. CTP + D-Tagatose 6-phosphate <=> CDP + D-Tagatose 1,6-bisphosphate (R03237, EC 2.7.1.11). Catalysed by 6-phosphofructokinase 1: DC20_21330; 6-phosphofructokinase 2: DC20_09240.
- D-Tagatose 6-phosphate <=> D-Tagatose 1,6-bisphosphate. UTP + D-Tagatose 6-phosphate <=> UDP + D-Tagatose 1,6-bisphosphate (R03238, EC 2.7.1.11). Catalysed by 6-phosphofructokinase 1: DC20_21330; 6-phosphofructokinase 2: DC20_09240.
- D-Tagatose 6-phosphate <=> D-Tagatose 1,6-bisphosphate. ITP + D-Tagatose 6-phosphate <=> IDP + D-Tagatose 1,6-bisphosphate (R03239, EC 2.7.1.11). Catalysed by 6-phosphofructokinase 1: DC20_21330; 6-phosphofructokinase 2: DC20_09240.
- myo-Inositol 4-phosphate <=> myo-Inositol. myo-Inositol 4-phosphate + H2O <=> myo-Inositol + Orthophosphate (R01186, EC 3.1.3.25). Catalysed by myo-inositol-1(or 4)-monophosphatase: DC20_08775.
- Agmatine <=> N-Carbamoylputrescine. Agmatine + H2O <=> N-Carbamoylputrescine + Ammonia (R01416, EC 3.5.3.12). Catalysed by agmatine deiminase: DC20_19430.
- 4-Aminobutyraldehyde <=> 4-Aminobutanoate. 4-Aminobutyraldehyde + NADP+ + H2O <=> 4-Aminobutanoate + NADPH + H+ (R01986, EC 1.2.1.3). Catalysed by aldehyde dehydrogenase (NAD+): DC20_10935.
- 4-Aminobutyraldehyde <=> 4-Aminobutanoate. 4-Aminobutyraldehyde + NAD+ + H2O <=> 4-Aminobutanoate + NADH + H+ (R02549, EC 1.2.1.3). Catalysed by aldehyde dehydrogenase (NAD+): DC20_10935.
- Putrescine <=> N-Acetylputrescine. Acetyl-CoA + Putrescine <=> CoA + N-Acetylputrescine (R01154, EC 2.3.1.57). Catalysed by diamine N-acetyltransferase: DC20_11800.
- L-Noradrenaline <=> 3,4-Dihydroxymandelaldehyde. L-Noradrenaline + H2O + Oxygen <=> 3,4-Dihydroxymandelaldehyde + Ammonia + Hydrogen peroxide (R02532, EC 1.4.3.4). Catalysed by monoamine oxidase: DC20_02330.
- 3,4-Dihydroxymandelaldehyde <=> L-Adrenaline. L-Adrenaline + H2O + Oxygen <=> 3,4-Dihydroxymandelaldehyde + Methylamine + Hydrogen peroxide (R02919, EC 1.4.3.4). Catalysed by monoamine oxidase: DC20_02330.
- L-Metanephrine <=> 3-Methoxy-4-hydroxyphenylglycolaldehyde. L-Metanephrine + H2O + Oxygen <=> 3-Methoxy-4-hydroxyphenylglycolaldehyde + Hydrogen peroxide + Methylamine (R04894, EC 1.4.3.4). Catalysed by monoamine oxidase: DC20_02330.
- L-Normetanephrine <=> 3-Methoxy-4-hydroxyphenylglycolaldehyde. L-Normetanephrine + H2O + Oxygen <=> 3-Methoxy-4-hydroxyphenylglycolaldehyde + Ammonia + Hydrogen peroxide (R04893, EC 1.4.3.4). Catalysed by monoamine oxidase: DC20_02330.
